One subsystem of CS_bin_22_pep (JianfengLiu1/Biohydrogen_GEMs_iMeta), a genome-scale metabolic model of an organism or community that the file does not name: 7 reactions and 3 genes.
The model file names no subsystems; reactions are grouped by the subsystem or pathway that their identifiers have in BiGG, VMH, KEGG or MetaCyc, so a group may be only a fragment of its pathway.

reaction | equation | compartment | EC | gene rule | PMID
Alkaline phosphatase (Dihydroneopterin) | 2-Amino-4-hydroxy-6-(erythro-1,2,3-trihydroxypropyl)dihydropteridine triphosphate + 3 H2O → Dihydroneopterin + 2 H+ + 3 Phosphate | cytosol | - | - | -
Lipoate-ATP adenylate transferase | ATP + H+ + Lipoate → Lipoyl-AMP + Diphosphate | cytosol | - | CS_bin_22_GM000064 | -
Nucleotide phosphatase | Nicotinate D-ribonucleoside + Phosphate ⇌ Nicotinate + Alpha-D-Ribose 1-phosphate + H+ | cytosol | - | - | -
Riboflavin kinase | ATP + Riboflavin C17H20N4O6 → ADP + FMN C17H19N4O9P + H+ | cytosol | - | - | -
Glycine-cleavage complex | GcvH N6-(lipoyl)lysine + Glycine + H+ → CO2 + S-Aminomethyldihydrolipoylprotein (gcvH) | cytosol | - | CS_bin_22_GM000028 and CS_bin_22_GM000655 | -
Glycine cleavage complex | S-Aminomethyldihydrolipoylprotein (gcvH) + 5,6,7,8-Tetrahydrofolate → Dihydrolipolprotein (gcvH) + 5,10-Methylenetetrahydrofolate + Ammonium | cytosol | - | CS_bin_22_GM000028 | -
Glycine-cleavage complex | Dihydrolipolprotein (gcvH) + NAD+ ⇌ GcvH N6-(lipoyl)lysine + H+ + NADH | cytosol | - | CS_bin_22_GM000028 | -

Subsystem: Cofactor and Prosthetic Group Metabolism